Pathway: Sphingolipid metabolism - Salmonella enterica subsp. enterica serovar Gallinarum 287/91
KEGG pathway seg00600
Organism: Salmonella enterica subsp. enterica serovar Gallinarum 287/91 (Prokaryotes > Bacteria > Enterobacteria > Salmonella)
The steps and any description are KEGG's general ones. This genome's genes are matched to them by orthology.
Class: Metabolism > Lipid metabolism

[Reactions]
  Digalactosylceramide => Galactosylceramide. Digalactosylceramide + H2O <=> Galactosylceramide + D-Galactose (R04019, EC 3.2.1.22). Catalysed by alpha-galactosidase: melA (SG4143).
  alpha-D-Galactosyl-(1->4)-beta-D-galactosyl-(1->4)-beta-D-glucosyl-(1<->1)-ceramide => Lactosylceramide. alpha-D-Galactosyl-(1->4)-beta-D-galactosyl-(1->4)-beta-D-glucosyl-(1<->1)-ceramide + H2O <=> D-Galactose + Lactosylceramide (R03618, EC 3.2.1.22). Catalysed by alpha-galactosidase: melA.
